Pathway: Biosynthesis of amino acids - Vibrio cholerae O1 M66-2
KEGG pathway vcm01230
Organism: Vibrio cholerae O1 M66-2 (Prokaryotes > Bacteria > other Gammaproteobacteria > Vibrio)
Genes are placed on KEGG's reference pathway by orthology. The organism may not use every step.
Class: Pathway map

This map presents a modular architecture of the biosynthesis pathways of twenty amino acids, which may be viewed as consisting of the core part and its extensions. The core part is the KEGG module for conversion of three-carbon compounds from glyceraldehyde-3P to pyruvate, together with the pathways around serine and glycine. This KEGG module is the most conserved one in the KEGG MODULE database and is found in almost all the completely sequenced genomes. The extensions are the pathways containing the reaction modules RM001, RM033, RM032, and RM002 for biosynthesis of branched-chain amino acids (left) and basic amino acids (bottom), and the pathways for biosynthesis of histidine and aromatic amino acids (top right). It is interesting to note that the so-called essential amino acids that cannot be synthesized in human and other organisms generally appear in these extensions. Furthermore, the bottom extension of basic amino acids appears to be most divergent containing multiple pathways for lysine biosynthesis and multiple gene sets for arginine biosynthesis.

## Valine/isoleucine biosynthesis, pyruvate => valine / 2-oxobutanoate => isoleucine (module M00019, complete in this genome)
1) Pyruvate => (S)-2-Acetolactate. (S)-2-Acetolactate + CO2 <=> 2 Pyruvate (R00226, EC 2.2.1.6). Catalysed by acetolactate synthase I/II/III large subunit: ilvG (VCM66_0031), alsS (VCM66_1530), ilvI (VCM66_2405); acetolactate synthase I/III small subunit: ilvH (VCM66_2404); acetolactate synthase II small subunit: ilvM (VCM66_0030).
2) (S)-2-Acetolactate <=> 3-Hydroxy-3-methyl-2-oxobutanoic acid (R05071, EC 1.1.1.86). Catalysed by ketol-acid reductoisomerase: ilvC (VCM66_0161).
3) 3-Hydroxy-3-methyl-2-oxobutanoic acid => (R)-2,3-Dihydroxy-3-methylbutanoate. (R)-2,3-Dihydroxy-3-methylbutanoate + NADP+ <=> 3-Hydroxy-3-methyl-2-oxobutanoic acid + NADPH + H+ (R04440, EC 1.1.1.86). Catalysed by ketol-acid reductoisomerase: ilvC.
Alternative to steps 2-3: (S)-2-Acetolactate => (R)-2,3-Dihydroxy-3-methylbutanoate. (R)-2,3-Dihydroxy-3-methylbutanoate + NADP+ <=> (S)-2-Acetolactate + NADPH + H+ (R04439, EC 1.1.1.86). Catalysed by ketol-acid reductoisomerase: ilvC.
4) (R)-2,3-Dihydroxy-3-methylbutanoate => 3-Methyl-2-oxobutanoic acid. (R)-2,3-Dihydroxy-3-methylbutanoate <=> 3-Methyl-2-oxobutanoic acid + H2O (R04441, EC 4.2.1.9). Catalysed by dihydroxy-acid dehydratase: ilvD (VCM66_0028).
5) 3-Methyl-2-oxobutanoic acid <=> L-Valine. L-Valine + 2-Oxoglutarate <=> 3-Methyl-2-oxobutanoic acid + L-Glutamate (R01214, EC 2.6.1.42). Catalysed by branched-chain amino acid aminotransferase: ilvE (VCM66_0029).
6) New starting compound: 2-Oxobutanoate => (S)-2-Aceto-2-hydroxybutanoate. Pyruvate + 2-Oxobutanoate <=> (S)-2-Aceto-2-hydroxybutanoate + CO2 (R08648, EC 2.2.1.6). Catalysed by acetolactate synthase I/II/III large subunit: ilvG, alsS, ilvI; acetolactate synthase I/III small subunit: ilvH; acetolactate synthase II small subunit: ilvM.
7) (S)-2-Aceto-2-hydroxybutanoate <=> (R)-3-Hydroxy-3-methyl-2-oxopentanoate (R05069, EC 1.1.1.86). Catalysed by ketol-acid reductoisomerase: ilvC.
8) (R)-3-Hydroxy-3-methyl-2-oxopentanoate => (R)-2,3-Dihydroxy-3-methylpentanoate. (R)-2,3-Dihydroxy-3-methylpentanoate + NADP+ <=> (R)-3-Hydroxy-3-methyl-2-oxopentanoate + NADPH + H+ (R05068, EC 1.1.1.86). Catalysed by ketol-acid reductoisomerase: ilvC.
9) (R)-2,3-Dihydroxy-3-methylpentanoate => (S)-3-Methyl-2-oxopentanoic acid. (R)-2,3-Dihydroxy-3-methylpentanoate <=> (S)-3-Methyl-2-oxopentanoic acid + H2O (R05070, EC 4.2.1.9). Catalysed by dihydroxy-acid dehydratase: ilvD.
10) (S)-3-Methyl-2-oxopentanoic acid <=> L-Isoleucine. L-Isoleucine + 2-Oxoglutarate <=> (S)-3-Methyl-2-oxopentanoic acid + L-Glutamate (R02199, EC 2.6.1.42). Catalysed by branched-chain amino acid aminotransferase: ilvE.

## Lysine biosynthesis, succinyl-DAP pathway, aspartate => lysine (module M00016, complete in this genome)
1) L-Aspartate => 4-Phospho-L-aspartate. ATP + L-Aspartate <=> ADP + 4-Phospho-L-aspartate (R00480, EC 2.7.2.4). Catalysed by aspartate kinase: lysC (VCM66_0376), VCM66_0505, VCM66_A0781; bifunctional aspartokinase / homoserine dehydrogenase 1: thrA (VCM66_2287); bifunctional aspartokinase / homoserine dehydrogenase 2: metL (VCM66_2604).
2) 4-Phospho-L-aspartate => L-Aspartate 4-semialdehyde. L-Aspartate 4-semialdehyde + Orthophosphate + NADP+ <=> 4-Phospho-L-aspartate + NADPH + H+ (R02291, EC 1.2.1.11). Catalysed by aspartate-semialdehyde dehydrogenase: asd (VCM66_1960), VCM66_2030.
3) L-Aspartate 4-semialdehyde => (2S,4S)-4-Hydroxy-2,3,4,5-tetrahydrodipicolinate. L-Aspartate 4-semialdehyde + Pyruvate <=> (2S,4S)-4-Hydroxy-2,3,4,5-tetrahydrodipicolinate + H2O (R10147, EC 4.3.3.7). Catalysed by 4-hydroxy-tetrahydrodipicolinate synthase: dapA (VCM66_2080).
4) (2S,4S)-4-Hydroxy-2,3,4,5-tetrahydrodipicolinate => 2,3,4,5-Tetrahydrodipicolinate. 2,3,4,5-Tetrahydrodipicolinate + NAD+ + H2O <=> (2S,4S)-4-Hydroxy-2,3,4,5-tetrahydrodipicolinate + NADH + H+ (R04198, EC 1.17.1.8). Catalysed by 4-hydroxy-tetrahydrodipicolinate reductase: dapB (VCM66_2314). Alternatively: 2,3,4,5-Tetrahydrodipicolinate + NADP+ + H2O <=> (2S,4S)-4-Hydroxy-2,3,4,5-tetrahydrodipicolinate + NADPH + H+ (R04199, EC 1.17.1.8). Catalysed by 4-hydroxy-tetrahydrodipicolinate reductase: dapB.
5) 2,3,4,5-Tetrahydrodipicolinate => N-Succinyl-2-L-amino-6-oxoheptanedioate. Succinyl-CoA + 2,3,4,5-Tetrahydrodipicolinate + H2O <=> CoA + N-Succinyl-2-L-amino-6-oxoheptanedioate (R04365, EC 2.3.1.117). Catalysed by 2,3,4,5-tetrahydropyridine-2,6-dicarboxylate N-succinyltransferase: dapD (VCM66_2252).
6) N-Succinyl-2-L-amino-6-oxoheptanedioate => N-Succinyl-LL-2,6-diaminoheptanedioate. N-Succinyl-LL-2,6-diaminoheptanedioate + 2-Oxoglutarate <=> N-Succinyl-2-L-amino-6-oxoheptanedioate + L-Glutamate (R04475, EC 2.6.1.17). Catalysed by acetylornithine/N-succinyldiaminopimelate aminotransferase: argD (VCM66_2538).
7) N-Succinyl-LL-2,6-diaminoheptanedioate => LL-2,6-Diaminoheptanedioate. N-Succinyl-LL-2,6-diaminoheptanedioate + H2O <=> Succinate + LL-2,6-Diaminoheptanedioate (R02734, EC 3.5.1.18). Catalysed by succinyl-diaminopimelate desuccinylase: dapE (VCM66_2075).
8) LL-2,6-Diaminoheptanedioate <=> meso-2,6-Diaminoheptanedioate (R02735, EC 5.1.1.7). Catalysed by diaminopimelate epimerase: dapF (VCM66_0126).
9) meso-2,6-Diaminoheptanedioate => L-Lysine. meso-2,6-Diaminoheptanedioate <=> L-Lysine + CO2 (R00451, EC 4.1.1.20). Catalysed by diaminopimelate decarboxylase: lysA (VCM66_0125).

## Methionine biosynthesis, aspartate => homoserine => methionine (module M00017, complete in this genome)
1) L-Aspartate => 4-Phospho-L-aspartate. Reaction R00480 (lysC, VCM66_0505, VCM66_A0781, thrA, metL), as in step 1 of module M00016.
2) 4-Phospho-L-aspartate => L-Aspartate 4-semialdehyde. Reaction R02291 (asd, VCM66_2030), as in step 2 of module M00016.
3) L-Aspartate 4-semialdehyde => L-Homoserine. L-Homoserine + NAD+ <=> L-Aspartate 4-semialdehyde + NADH + H+ (R01773, EC 1.1.1.3). Catalysed by bifunctional aspartokinase / homoserine dehydrogenase 1: thrA; bifunctional aspartokinase / homoserine dehydrogenase 2: metL. Alternatively: L-Homoserine + NADP+ <=> L-Aspartate 4-semialdehyde + NADPH + H+ (R01775, EC 1.1.1.3). Catalysed by bifunctional aspartokinase / homoserine dehydrogenase 1: thrA; bifunctional aspartokinase / homoserine dehydrogenase 2: metL.
4) L-Homoserine => O-Succinyl-L-homoserine. Succinyl-CoA + L-Homoserine <=> CoA + O-Succinyl-L-homoserine (R01777, EC 2.3.1.46). Catalysed by homoserine O-succinyltransferase/O-acetyltransferase: metA (VCM66_1551).
5) O-Succinyl-L-homoserine => L-Cystathionine. O-Succinyl-L-homoserine + L-Cysteine <=> L-Cystathionine + Succinate (R03260, EC 2.5.1.48). Catalysed by cystathionine gamma-synthase: metB (VCM66_2603).
6) From the product of step 3: L-Homoserine => O-Phospho-L-homoserine. ATP + L-Homoserine <=> ADP + O-Phospho-L-homoserine (R01771, EC 2.7.1.39). Catalysed by homoserine kinase: thrB (VCM66_2286).
7) O-Phospho-L-homoserine => L-Cystathionine. Reaction R13363. No gene is listed for this step.
8) L-Cystathionine => L-Homocysteine. L-Cystathionine + H2O <=> L-Homocysteine + Ammonia + Pyruvate (R01286, EC 4.4.1.13). Catalysed by cysteine-S-conjugate beta-lyase: metC (VCM66_1611).
9) L-Homocysteine => L-Methionine. 5-Methyltetrahydrofolate + L-Homocysteine <=> Tetrahydrofolate + L-Methionine (R00946, EC 2.1.1.13). Catalysed by 5-methyltetrahydrofolate--homocysteine methyltransferase: metH (VCM66_0375). Alternatively: 5-Methyltetrahydropteroyltri-L-glutamate + L-Homocysteine <=> Tetrahydropteroyltri-L-glutamate + L-Methionine (R04405, EC 2.1.1.14). Catalysed by 5-methyltetrahydropteroyltriglutamate--homocysteine methyltransferase: metE (VCM66_1644).

## Histidine biosynthesis, PRPP => histidine (module M00026, complete in this genome)
1) 5-Phospho-alpha-D-ribose 1-diphosphate => 1-(5-Phospho-D-ribosyl)-ATP. 1-(5-Phospho-D-ribosyl)-ATP + Diphosphate <=> ATP + 5-Phospho-alpha-D-ribose 1-diphosphate (R01071, EC 2.4.2.17). Catalysed by ATP phosphoribosyltransferase: hisG (VCM66_1088).
2) 1-(5-Phospho-D-ribosyl)-ATP => Phosphoribosyl-AMP. 1-(5-Phospho-D-ribosyl)-ATP + H2O <=> Phosphoribosyl-AMP + Diphosphate (R04035, EC 3.6.1.31). Catalysed by phosphoribosyl-AMP cyclohydrolase / phosphoribosyl-ATP pyrophosphohydrolase: hisI (VCM66_1095).
3) Phosphoribosyl-AMP => 5-(5-Phospho-D-ribosylaminoformimino)-1-(5-phosphoribosyl)-imidazole-4-carboxamide. Phosphoribosyl-AMP + H2O <=> 5-(5-Phospho-D-ribosylaminoformimino)-1-(5-phosphoribosyl)-imidazole-4-carboxamide (R04037, EC 3.5.4.19). Catalysed by phosphoribosyl-AMP cyclohydrolase / phosphoribosyl-ATP pyrophosphohydrolase: hisI.
4) 5-(5-Phospho-D-ribosylaminoformimino)-1-(5-phosphoribosyl)-imidazole-4-carboxamide <=> N-(5'-Phospho-D-1'-ribulosylformimino)-5-amino-1-(5''-phospho-D-ribosyl)-4-imidazolecarboxamide (R04640, EC 5.3.1.16). Catalysed by phosphoribosylformimino-5-aminoimidazole carboxamide ribotide isomerase: hisA (VCM66_1093).
5) N-(5'-Phospho-D-1'-ribulosylformimino)-5-amino-1-(5''-phospho-D-ribosyl)-4-imidazolecarboxamide => D-erythro-1-(Imidazol-4-yl)glycerol 3-phosphate. N-(5'-Phospho-D-1'-ribulosylformimino)-5-amino-1-(5''-phospho-D-ribosyl)-4-imidazolecarboxamide + L-Glutamine <=> D-erythro-1-(Imidazol-4-yl)glycerol 3-phosphate + 1-(5'-Phosphoribosyl)-5-amino-4-imidazolecarboxamide + L-Glutamate (R04558, EC 4.3.2.10). Catalysed by imidazole glycerol-phosphate synthase subunit HisF: hisF (VCM66_1094); imidazole glycerol-phosphate synthase subunit HisH: hisH (VCM66_1092).
6) D-erythro-1-(Imidazol-4-yl)glycerol 3-phosphate => 3-(Imidazol-4-yl)-2-oxopropyl phosphate. D-erythro-1-(Imidazol-4-yl)glycerol 3-phosphate <=> 3-(Imidazol-4-yl)-2-oxopropyl phosphate + H2O (R03457, EC 4.2.1.19). Catalysed by imidazoleglycerol-phosphate dehydratase / histidinol-phosphatase: hisB (VCM66_1091).
7) 3-(Imidazol-4-yl)-2-oxopropyl phosphate => L-Histidinol phosphate. L-Histidinol phosphate + 2-Oxoglutarate <=> 3-(Imidazol-4-yl)-2-oxopropyl phosphate + L-Glutamate (R03243, EC 2.6.1.9). Catalysed by histidinol-phosphate aminotransferase: hisC (VCM66_1090).
8) L-Histidinol phosphate => L-Histidinol. L-Histidinol phosphate + H2O <=> L-Histidinol + Orthophosphate (R03013, EC 3.1.3.15). Catalysed by imidazoleglycerol-phosphate dehydratase / histidinol-phosphatase: hisB.
9) L-Histidinol => L-Histidinal. L-Histidinol + NAD+ <=> L-Histidinal + NADH + H+ (R03012, EC 1.1.1.23). Catalysed by histidinol dehydrogenase: hisD (VCM66_1089).
10) L-Histidinal => L-Histidine. L-Histidinal + H2O + NAD+ <=> L-Histidine + NADH + H+ (R01163, EC 1.1.1.23). Catalysed by histidinol dehydrogenase: hisD.

## Shikimate pathway, phosphoenolpyruvate + erythrose-4P => chorismate (module M00022, complete in this genome)
1) Phosphoenolpyruvate + D-Erythrose 4-phosphate => 2-Dehydro-3-deoxy-D-arabino-heptonate 7-phosphate. Phosphoenolpyruvate + D-Erythrose 4-phosphate + H2O <=> 2-Dehydro-3-deoxy-D-arabino-heptonate 7-phosphate + Orthophosphate (R01826, EC 2.5.1.54). Catalysed by 3-deoxy-7-phosphoheptulonate synthase: aroF (VCM66_0653), aroH (VCM66_1449), VCM66_A0994.
2) 2-Dehydro-3-deoxy-D-arabino-heptonate 7-phosphate => 3-Dehydroquinate. 2-Dehydro-3-deoxy-D-arabino-heptonate 7-phosphate <=> 3-Dehydroquinate + Orthophosphate (R03083, EC 4.2.3.4). Catalysed by 3-dehydroquinate synthase: aroB (VCM66_2548).
3) 3-Dehydroquinate => 3-Dehydroshikimate. 3-Dehydroquinate <=> 3-Dehydroshikimate + H2O (R03084, EC 4.2.1.10). Catalysed by 3-dehydroquinate dehydratase II: aroQ (VCM66_0282).
4) 3-Dehydroshikimate => Shikimate. Shikimate + NADP+ <=> 3-Dehydroshikimate + NADPH + H+ (R02413, EC 1.1.1.25). Catalysed by shikimate dehydrogenase: aroE (VCM66_0056).
5) Shikimate => Shikimate 3-phosphate. ATP + Shikimate <=> ADP + Shikimate 3-phosphate (R02412, EC 2.7.1.71). Catalysed by shikimate kinase: aroK (VCM66_2549).
6) Shikimate 3-phosphate => 5-O-(1-Carboxyvinyl)-3-phosphoshikimate. Phosphoenolpyruvate + Shikimate 3-phosphate <=> Orthophosphate + 5-O-(1-Carboxyvinyl)-3-phosphoshikimate (R03460, EC 2.5.1.19). Catalysed by 3-phosphoshikimate 1-carboxyvinyltransferase: aroA (VCM66_1672).
7) 5-O-(1-Carboxyvinyl)-3-phosphoshikimate => Chorismate. 5-O-(1-Carboxyvinyl)-3-phosphoshikimate <=> Chorismate + Orthophosphate (R01714, EC 4.2.3.5). Catalysed by chorismate synthase: aroC (VCM66_2039).

## Tryptophan biosynthesis, chorismate => tryptophan (module M00023, complete in this genome)
1) Chorismate => Anthranilate. Chorismate + Ammonia <=> Anthranilate + Pyruvate + H2O (R00985, EC 4.1.3.27). Catalysed by anthranilate synthase component I: trpE (VCM66_1129); anthranilate synthase component II: trpG (VCM66_1128). Alternatively: Chorismate + L-Glutamine <=> Anthranilate + Pyruvate + L-Glutamate (R00986, EC 4.1.3.27). Catalysed by anthranilate synthase component I: trpE; anthranilate synthase component II: trpG.
2) Anthranilate => N-(5-Phospho-D-ribosyl)anthranilate. N-(5-Phospho-D-ribosyl)anthranilate + Diphosphate <=> Anthranilate + 5-Phospho-alpha-D-ribose 1-diphosphate (R01073, EC 2.4.2.18). Catalysed by anthranilate phosphoribosyltransferase: trpD (VCM66_1127).
3) N-(5-Phospho-D-ribosyl)anthranilate <=> 1-(2-Carboxyphenylamino)-1-deoxy-D-ribulose 5-phosphate (R03509, EC 5.3.1.24). Catalysed by indole-3-glycerol phosphate synthase / phosphoribosylanthranilate isomerase: trpC_F (VCM66_1126).
4) 1-(2-Carboxyphenylamino)-1-deoxy-D-ribulose 5-phosphate => Indoleglycerol phosphate. 1-(2-Carboxyphenylamino)-1-deoxy-D-ribulose 5-phosphate <=> Indoleglycerol phosphate + CO2 + H2O (R03508, EC 4.1.1.48). Catalysed by indole-3-glycerol phosphate synthase / phosphoribosylanthranilate isomerase: trpC_F.
5) Indoleglycerol phosphate => L-Tryptophan. L-Serine + Indoleglycerol phosphate <=> L-Tryptophan + D-Glyceraldehyde 3-phosphate + H2O (R02722, EC 4.2.1.20). Catalysed by tryptophan synthase alpha chain: trpA (VCM66_1124); tryptophan synthase beta chain: trpB (VCM66_1125).

## Glycolysis, core module involving three-carbon compounds (module M00002, complete in this genome)
1) Glycerone phosphate <=> D-Glyceraldehyde 3-phosphate. D-Glyceraldehyde 3-phosphate <=> Glycerone phosphate (R01015, EC 5.3.1.1). Catalysed by triosephosphate isomerase (TIM): tpiA (VCM66_2590).
2) D-Glyceraldehyde 3-phosphate <=> 3-Phospho-D-glyceroyl phosphate. D-Glyceraldehyde 3-phosphate + Orthophosphate + NAD+ <=> 3-Phospho-D-glyceroyl phosphate + NADH + H+ (R01061, EC 1.2.1.12). Catalysed by glyceraldehyde 3-phosphate dehydrogenase (phosphorylating): gapA-1 (VCM66_1924), gapA-2 (VCM66_A0802).
3) 3-Phospho-D-glyceroyl phosphate <=> 3-Phospho-D-glycerate. ATP + 3-Phospho-D-glycerate <=> ADP + 3-Phospho-D-glyceroyl phosphate (R01512, EC 2.7.2.3). Catalysed by phosphoglycerate kinase: pgk (VCM66_0462).
4) 3-Phospho-D-glycerate <=> 2-Phospho-D-glycerate. 2-Phospho-D-glycerate <=> 3-Phospho-D-glycerate (R01518, EC 5.4.2.12). Catalysed by 2,3-bisphosphoglycerate-independent phosphoglycerate mutase: yibO (VCM66_0320).
5) 2-Phospho-D-glycerate <=> Phosphoenolpyruvate. 2-Phospho-D-glycerate <=> Phosphoenolpyruvate + H2O (R00658, EC 4.2.1.11). Catalysed by enolase 1/2/3: eno (VCM66_2370).
6) Phosphoenolpyruvate => Pyruvate. ATP + Pyruvate <=> ADP + Phosphoenolpyruvate (R00200, EC 2.7.1.40). Catalysed by pyruvate kinase: pykF (VCM66_0470), pykA-1 (VCM66_1932), pykA-2 (VCM66_A0666).

## Ornithine biosynthesis, glutamate => ornithine (module M00028, complete in this genome)
1) L-Glutamate => N-Acetyl-L-glutamate. Acetyl-CoA + L-Glutamate <=> CoA + N-Acetyl-L-glutamate (R00259, EC 2.3.1.1). Catalysed by amino-acid N-acetyltransferase: argA (VCM66_2239); N-acetylglutamate synthase: VCM66_A0432.
2) N-Acetyl-L-glutamate => N-Acetyl-L-glutamate 5-phosphate. ATP + N-Acetyl-L-glutamate <=> ADP + N-Acetyl-L-glutamate 5-phosphate (R02649, EC 2.7.2.8). Catalysed by acetylglutamate kinase: argB (VCM66_2563).
3) N-Acetyl-L-glutamate 5-phosphate => N-Acetyl-L-glutamate 5-semialdehyde. N-Acetyl-L-glutamate 5-semialdehyde + Orthophosphate + NADP+ <=> N-Acetyl-L-glutamate 5-phosphate + NADPH + H+ (R03443, EC 1.2.1.38). Catalysed by N-acetyl-gamma-glutamyl-phosphate reductase: argC (VCM66_2564).
4) N-Acetyl-L-glutamate 5-semialdehyde => N-Acetylornithine. N-Acetylornithine + 2-Oxoglutarate <=> N-Acetyl-L-glutamate 5-semialdehyde + L-Glutamate (R02283, EC 2.6.1.11). Catalysed by acetylornithine/N-succinyldiaminopimelate aminotransferase: argD.
5) N-Acetylornithine => L-Ornithine. N-Acetylornithine + H2O <=> Acetate + L-Ornithine (R00669, EC 3.5.1.16). Catalysed by acetylornithine deacetylase: argE (VCM66_2565).

## Pentose phosphate pathway, non-oxidative phase, fructose-6P => ribose-5P (module M00007, complete in this genome)
1) D-Fructose 6-phosphate + D-Glyceraldehyde 3-phosphate <=> D-Erythrose 4-phosphate + D-Xylulose 5-phosphate (R01067, EC 2.2.1.1). Catalysed by transketolase: tktA-1 (VCM66_0458), tktA-2 (VCM66_A0582).
2) D-Erythrose 4-phosphate + D-Fructose 6-phosphate <=> Sedoheptulose 7-phosphate + D-Glyceraldehyde 3-phosphate. Sedoheptulose 7-phosphate + D-Glyceraldehyde 3-phosphate <=> D-Erythrose 4-phosphate + D-Fructose 6-phosphate (R08575, EC 2.2.1.2). Catalysed by transaldolase: talB (VCM66_A0581).
3) Sedoheptulose 7-phosphate + D-Glyceraldehyde 3-phosphate <=> D-Ribose 5-phosphate + D-Xylulose 5-phosphate (R01641, EC 2.2.1.1). Catalysed by transketolase: tktA-1, tktA-2.
4) D-Xylulose 5-phosphate <=> D-Ribulose 5-phosphate. D-Ribulose 5-phosphate <=> D-Xylulose 5-phosphate (R01529, EC 5.1.3.1). Catalysed by ribulose-phosphate 3-epimerase: rpe (VCM66_2545).
5) D-Ribulose 5-phosphate <=> D-Ribose 5-phosphate. D-Ribose 5-phosphate <=> D-Ribulose 5-phosphate (R01056, EC 5.3.1.6). Catalysed by ribose 5-phosphate isomerase A: rpiA (VCM66_2402).

## Serine biosynthesis, glycerate-3P => serine (module M00020, complete in this genome)
1) 3-Phospho-D-glycerate <=> 3-Phosphonooxypyruvate. 3-Phospho-D-glycerate + NAD+ <=> 3-Phosphonooxypyruvate + NADH + H+ (R01513, EC 1.1.1.95). Catalysed by D-3-phosphoglycerate dehydrogenase / 2-oxoglutarate reductase: serA (VCM66_2403), VCM66_A0588.
2) 3-Phosphonooxypyruvate <=> O-Phospho-L-serine. O-Phospho-L-serine + 2-Oxoglutarate <=> 3-Phosphonooxypyruvate + L-Glutamate (R04173, EC 2.6.1.52). Catalysed by phosphoserine aminotransferase: serC (VCM66_1114).
3) O-Phospho-L-serine => L-Serine. O-Phospho-L-serine + H2O <=> L-Serine + Orthophosphate (R00582, EC 3.1.3.3). Catalysed by phosphoserine phosphatase: serB (VCM66_2268).

## Phenylalanine biosynthesis, chorismate => phenylpyruvate => phenylalanine (module M00024, complete in this genome)
1) Chorismate <=> Prephenate (R01715, EC 5.4.99.5). Catalysed by chorismate mutase / prephenate dehydratase: pheA (VCM66_0663); chorismate mutase / prephenate dehydrogenase: tyrA (VCM66_0654).
2) Prephenate => Phenylpyruvate. Prephenate <=> Phenylpyruvate + H2O + CO2 (R01373, EC 4.2.1.51). Catalysed by chorismate mutase / prephenate dehydratase: pheA.
3) Phenylpyruvate => L-Phenylalanine. L-Phenylalanine + 2-Oxoglutarate <=> Phenylpyruvate + L-Glutamate (R00694, EC 2.6.1.1, 2.6.1.57, 2.6.1.9). Catalysed by aspartate aminotransferase: VCM66_A0472; histidinol-phosphate aminotransferase: hisC; aromatic-amino-acid transaminase: aspC (VCM66_1248).

## Tyrosine biosynthesis, chorismate => HPP => tyrosine (module M00025, complete in this genome)
1) Chorismate => Prephenate. Reaction R01715 (pheA, tyrA), as in step 1 of module M00024.
2) Prephenate => 3-(4-Hydroxyphenyl)pyruvate. Prephenate + NAD+ <=> 3-(4-Hydroxyphenyl)pyruvate + CO2 + NADH + H+ (R01728, EC 1.3.1.12). Catalysed by chorismate mutase / prephenate dehydrogenase: tyrA.
3) 3-(4-Hydroxyphenyl)pyruvate => L-Tyrosine. L-Tyrosine + 2-Oxoglutarate <=> 3-(4-Hydroxyphenyl)pyruvate + L-Glutamate (R00734, EC 2.6.1.1, 2.6.1.57, 2.6.1.9). Catalysed by aspartate aminotransferase: VCM66_A0472; histidinol-phosphate aminotransferase: hisC; aromatic-amino-acid transaminase: aspC.

## Citrate cycle, first carbon oxidation, oxaloacetate => 2-oxoglutarate (module M00010, complete in this genome)
1) Oxaloacetate + Acetyl-CoA => Citrate. Citrate + CoA <=> Acetyl-CoA + H2O + Oxaloacetate (R00351, EC 2.3.3.1, 2.3.3.5). Catalysed by citrate synthase: gltA (VCM66_2016); 2-methylcitrate synthase: prpC (VCM66_1292).
2) Citrate => Isocitrate. Citrate <=> cis-Aconitate + H2O (R01325, EC 4.2.1.3). Catalysed by aconitate hydratase 2 / 2-methylisocitrate dehydratase: acnB (VCM66_0562). Then: Isocitrate <=> cis-Aconitate + H2O (R01900, EC 4.2.1.3). Catalysed by aconitate hydratase 2 / 2-methylisocitrate dehydratase: acnB. Alternatively: Citrate <=> Isocitrate (R01324, EC 4.2.1.3). Catalysed by aconitate hydratase 2 / 2-methylisocitrate dehydratase: acnB.
3) Isocitrate => 2-Oxoglutarate. Isocitrate + NADP+ <=> Oxalosuccinate + NADPH + H+ (R01899, EC 1.1.1.42). Catalysed by isocitrate dehydrogenase: icd (VCM66_1097). Then: Oxalosuccinate <=> 2-Oxoglutarate + CO2 (R00268, EC 1.1.1.42). Catalysed by isocitrate dehydrogenase: icd. Alternatively: Isocitrate + NADP+ <=> 2-Oxoglutarate + CO2 + NADPH + H+ (R00267, EC 1.1.1.42). Catalysed by isocitrate dehydrogenase: icd.

## Proline biosynthesis, glutamate => proline (module M00015, complete in this genome)
1) L-Glutamate => L-Glutamyl 5-phosphate. ATP + L-Glutamate <=> ADP + L-Glutamyl 5-phosphate (R00239, EC 2.7.2.11). Catalysed by glutamate 5-kinase: proB (VCM66_2197).
2) L-Glutamyl 5-phosphate => L-Glutamate 5-semialdehyde. L-Glutamate 5-semialdehyde + Orthophosphate + NADP+ <=> L-Glutamyl 5-phosphate + NADPH + H+ (R03313, EC 1.2.1.41). Catalysed by glutamate-5-semialdehyde dehydrogenase: proA (VCM66_2196).
3) L-Glutamate 5-semialdehyde => (S)-1-Pyrroline-5-carboxylate. L-Glutamate 5-semialdehyde <=> (S)-1-Pyrroline-5-carboxylate + H2O (R03314). Non-enzymatic.
4) (S)-1-Pyrroline-5-carboxylate => L-Proline. L-Proline + NADP+ <=> (S)-1-Pyrroline-5-carboxylate + NADPH + H+ (R01251, EC 1.5.1.2). Catalysed by pyrroline-5-carboxylate reductase: proC (VCM66_0445).

## Arginine biosynthesis, ornithine => arginine (module M00844, complete in this genome)
1) Carbamoyl phosphate + L-Ornithine => L-Citrulline. Carbamoyl phosphate + L-Ornithine <=> Orthophosphate + L-Citrulline (R01398, EC 2.1.3.3). Catalysed by ornithine carbamoyltransferase: argF (VCM66_2430).
2) L-Citrulline + L-Aspartate => N-(L-Arginino)succinate. ATP + L-Citrulline + L-Aspartate <=> AMP + Diphosphate + N-(L-Arginino)succinate (R01954, EC 6.3.4.5). Catalysed by argininosuccinate synthase: argG (VCM66_2562).
3) N-(L-Arginino)succinate => L-Arginine + Fumarate. N-(L-Arginino)succinate <=> Fumarate + L-Arginine (R01086, EC 4.3.2.1). Catalysed by argininosuccinate lyase: argH (VCM66_2561).

## Cysteine biosynthesis, serine => cysteine (module M00021, complete in this genome)
1) L-Serine => O-Acetyl-L-serine. L-Serine + Acetyl-CoA <=> O-Acetyl-L-serine + CoA (R00586, EC 2.3.1.30). Catalysed by serine O-acetyltransferase: VCM66_0876, VCM66_0880, cysE (VCM66_2569).
2) O-Acetyl-L-serine + Hydrogen sulfide => L-Cysteine. O-Acetyl-L-serine + Hydrogen sulfide <=> L-Cysteine + Acetate (R00897, EC 2.5.1.47). Catalysed by cysteine synthase: cysK (VCM66_0924), VCM66_1016.

## Isoleucine biosynthesis, pyruvate => 2-oxobutanoate (module M00535, partly present)
1) Pyruvate => (R)-2-Methylmalate. Reaction R07399. No gene is listed for this step.
2) (R)-2-Methylmalate => 2-Methylmaleate. (R)-2-Methylmalate <=> 2-Methylmaleate + H2O (R03896, EC 4.2.1.35). Catalysed by 3-isopropylmalate/(R)-2-methylmalate dehydratase large subunit: leuC (VCM66_2414); 3-isopropylmalate/(R)-2-methylmalate dehydratase small subunit: leuD (VCM66_2415).
3) 2-Methylmaleate => D-erythro-3-Methylmalate. 2-Methylmaleate + H2O <=> D-erythro-3-Methylmalate (R03898, EC 4.2.1.35). Catalysed by 3-isopropylmalate/(R)-2-methylmalate dehydratase large subunit: leuC; 3-isopropylmalate/(R)-2-methylmalate dehydratase small subunit: leuD.
4) D-erythro-3-Methylmalate => 2-Oxobutanoate. 2-Oxobutanoate + CO2 + NADH + H+ <=> D-erythro-3-Methylmalate + NAD+ (R00994, EC 1.1.1.85). Catalysed by 3-isopropylmalate dehydrogenase: leuB (VCM66_2413).

## Cysteine biosynthesis, methionine => cysteine (module M00609, partly present)
1) L-Methionine => S-Adenosyl-L-methionine. Orthophosphate + Diphosphate + S-Adenosyl-L-methionine <=> ATP + L-Methionine + H2O (R00177, EC 2.5.1.6). Catalysed by S-adenosylmethionine synthetase: metK (VCM66_0457).
2) S-Adenosyl-L-methionine => S-Adenosyl-L-homocysteine. Reaction R10404. No gene is listed for this step.
3) S-Adenosyl-L-homocysteine => S-Ribosyl-L-homocysteine. S-Adenosyl-L-homocysteine + H2O <=> S-Ribosyl-L-homocysteine + Adenine (R00194, EC 3.2.2.9). Catalysed by adenosylhomocysteine nucleosidase: pfs (VCM66_2302).
4) S-Ribosyl-L-homocysteine => L-Homocysteine. S-Ribosyl-L-homocysteine <=> (S)-4,5-Dihydroxypentane-2,3-dione + L-Homocysteine (R01291, EC 4.4.1.21). Catalysed by S-ribosylhomocysteine lyase: luxS (VCM66_0515).
5) L-Homocysteine => L-Cystathionine. Reaction R10305. No gene is listed for this step.
6) L-Cystathionine => L-Cysteine. Reaction R01001. No gene is listed for this step.

## Formaldehyde assimilation, ribulose monophosphate pathway (module M00345, partly present)
1) D-Ribulose 5-phosphate + Formaldehyde <=> D-arabino-Hex-3-ulose 6-phosphate. Reaction R05338. No gene is listed for this step.
2) D-arabino-Hex-3-ulose 6-phosphate <=> D-Fructose 6-phosphate. Reaction R05339. No gene is listed for this step.
3) D-Fructose 6-phosphate <=> D-Fructose 1,6-bisphosphate. ATP + D-Fructose 6-phosphate <=> ADP + D-Fructose 1,6-bisphosphate (R00756, EC 2.7.1.11). Catalysed by 6-phosphofructokinase 1: pfkA (VCM66_2609).
4) D-Fructose 1,6-bisphosphate <=> D-Glyceraldehyde 3-phosphate. D-Fructose 1,6-bisphosphate <=> Glycerone phosphate + D-Glyceraldehyde 3-phosphate (R01068, EC 4.1.2.13). Catalysed by fructose-bisphosphate aldolase, class II: fbaA (VCM66_0463).

## Further reactions
N-Acetyl-L-citrulline => L-Citrulline. N-Acetyl-L-citrulline + H2O <=> Acetate + L-Citrulline (R09107, EC 3.5.1.16). Catalysed by acetylornithine deacetylase: argE.
L-Threonine => 2-Oxobutanoate. L-Threonine <=> 2-Oxobutanoate + Ammonia (R00996, EC 4.3.1.19). Catalysed by threonine dehydratase: ilvA (VCM66_0027).
O-Phospho-L-homoserine => L-Threonine. O-Phospho-L-homoserine + H2O <=> L-Threonine + Orthophosphate (R01466, EC 4.2.3.1). Catalysed by threonine synthase: thrC (VCM66_2285).
Prephenate => L-Arogenate. Oxaloacetate + L-Arogenate <=> L-Aspartate + Prephenate (R01731, EC 2.6.1.57). Catalysed by aromatic-amino-acid transaminase: aspC.
L-Arogenate => L-Phenylalanine. L-Arogenate <=> L-Phenylalanine + H2O + CO2 (R00691, EC 4.2.1.51). Catalysed by chorismate mutase / prephenate dehydratase: pheA.
D-Ribose 5-phosphate => 5-Phospho-alpha-D-ribose 1-diphosphate. ATP + D-Ribose 5-phosphate <=> AMP + 5-Phospho-alpha-D-ribose 1-diphosphate (R01049, EC 2.7.6.1). Catalysed by ribose-phosphate pyrophosphokinase: prsA (VCM66_2106).
L-Aspartate 4-semialdehyde => L-2,4-Diaminobutanoate. L-Glutamate + L-Aspartate 4-semialdehyde <=> 2-Oxoglutarate + L-2,4-Diaminobutanoate (R06977, EC 2.6.1.76). Catalysed by diaminobutyrate-2-oxoglutarate transaminase: VCM66_1565, ectB (VCM66_A0783).
3-Methyl-2-oxobutanoic acid => alpha-Isopropylmalate. alpha-Isopropylmalate + CoA <=> Acetyl-CoA + 3-Methyl-2-oxobutanoic acid + H2O (R01213, EC 2.3.3.13). Catalysed by 2-isopropylmalate synthase: leuA (VCM66_2412).
alpha-Isopropylmalate => (2R,3S)-3-Isopropylmalate. (2R,3S)-3-Isopropylmalate <=> alpha-Isopropylmalate (R10170, EC 4.2.1.33). Catalysed by 3-isopropylmalate/(R)-2-methylmalate dehydratase large subunit: leuC; 3-isopropylmalate/(R)-2-methylmalate dehydratase small subunit: leuD.
(2R,3S)-3-Isopropylmalate => 4-Methyl-2-oxopentanoate. (2R,3S)-3-Isopropylmalate + NAD+ <=> 4-Methyl-2-oxopentanoate + CO2 + NADH + H+ (R10052, EC 1.1.1.85). Catalysed by 3-isopropylmalate dehydrogenase: leuB.
L-Aspartate <=> Oxaloacetate. L-Aspartate + 2-Oxoglutarate <=> Oxaloacetate + L-Glutamate (R00355, EC 2.6.1.1). Catalysed by aspartate aminotransferase: VCM66_A0472.
L-Aspartate => L-Asparagine. ATP + L-Aspartate + L-Glutamine + H2O <=> AMP + Diphosphate + L-Asparagine + L-Glutamate (R00578, EC 6.3.5.4). Catalysed by asparagine synthase (glutamine-hydrolysing): asnB (VCM66_0947).
L-Glutamate => L-Glutamine. ATP + L-Glutamate + Ammonia <=> ADP + Orthophosphate + L-Glutamine (R00253, EC 6.3.1.2). Catalysed by glutamine synthetase: glnA (VCM66_2666).
L-Glutamine => L-Glutamate. 2 L-Glutamate + NADP+ <=> L-Glutamine + 2-Oxoglutarate + NADPH + H+ (R00114, EC 1.4.1.13). Catalysed by glutamate synthase (NADPH) large chain: gltB-1 (VCM66_2296), gltB-2 (VCM66_2299); glutamate synthase (NADPH) small chain: gltD-1 (VCM66_2297), gltD-2 (VCM66_2300).
L-Threonine <=> Glycine. L-Threonine <=> Glycine + Acetaldehyde (R00751, EC 4.1.2.48). Catalysed by threonine aldolase: ybjU (VCM66_A0724).
Glycine <=> L-Serine. 5,10-Methylenetetrahydrofolate + Glycine + H2O <=> Tetrahydrofolate + L-Serine (R00945, EC 2.1.2.1). Catalysed by glycine hydroxymethyltransferase: glyA-1 (VCM66_0897), glyA-2 (VCM66_A0277).
L-Serine => Pyruvate. L-Serine <=> Pyruvate + Ammonia (R00220, EC 4.3.1.17, 4.3.1.19). Catalysed by L-serine dehydratase: sdaA-1 (VCM66_1255), sdaA-2 (VCM66_A0624); threonine dehydratase: ilvA.
2-Oxoglutarate <=> L-Glutamate. L-Alanine + 2-Oxoglutarate <=> Pyruvate + L-Glutamate (R00258, EC 2.6.1.2). Catalysed by alanine-synthesizing transaminase: VCM66_1901.
(S)-1-Pyrroline-5-carboxylate => L-Proline. L-Proline + NAD+ <=> (S)-1-Pyrroline-5-carboxylate + NADH + H+ (R01248, EC 1.5.1.2). Catalysed by pyrroline-5-carboxylate reductase: proC.
O-Phospho-L-serine => L-Cysteine. O-Phospho-L-serine + Hydrogen sulfide <=> L-Cysteine + Orthophosphate (R07274, EC 2.5.1.47). Catalysed by cysteine synthase: cysK, VCM66_1016.
L-Phenylalanine => L-Tyrosine. Tetrahydrobiopterin + L-Phenylalanine + Oxygen <=> Dihydrobiopterin + L-Tyrosine + H2O (R01795, EC 1.14.16.1). Catalysed by phenylalanine-4-hydroxylase: phhA (VCM66_A0787).
O-Acetyl-L-serine => S-Sulfo-L-cysteine. O-Acetyl-L-serine + Thiosulfate <=> S-Sulfo-L-cysteine + Acetate (R03132, EC 2.5.1.144). Catalysed by S-sulfo-L-cysteine synthase (O-acetyl-L-serine-dependent): cysM (VCM66_0495).
L-Histidinol => L-Histidine. L-Histidinol + 2 NAD+ + H2O <=> L-Histidine + 2 NADH + 2 H+ (R01158, EC 1.1.1.23). Catalysed by histidinol dehydrogenase: hisD.
L-Leucine <=> 4-Methyl-2-oxopentanoate. L-Leucine + 2-Oxoglutarate <=> 4-Methyl-2-oxopentanoate + L-Glutamate (R01090, EC 2.6.1.42). Catalysed by branched-chain amino acid aminotransferase: ilvE.

## Modules complete in this genome
Valine/isoleucine biosynthesis, pyruvate => valine / 2-oxobutanoate => isoleucine (M00019)
Serine biosynthesis, glycerate-3P => serine (M00020)
Cysteine biosynthesis, serine => cysteine (M00021)
Shikimate pathway, phosphoenolpyruvate + erythrose-4P => chorismate (M00022)
Tryptophan biosynthesis, chorismate => tryptophan (M00023)
Phenylalanine biosynthesis, chorismate => phenylpyruvate => phenylalanine (M00024)
Tyrosine biosynthesis, chorismate => HPP => tyrosine (M00025)
Histidine biosynthesis, PRPP => histidine (M00026)
Ornithine biosynthesis, glutamate => ornithine (M00028)
Ectoine biosynthesis, aspartate => ectoine (M00033)
Citrate cycle, first carbon oxidation, oxaloacetate => 2-oxoglutarate (M00010)
Glycolysis, core module involving three-carbon compounds (M00002)
PRPP biosynthesis, ribose-5P => PRPP (M00005)
Pentose phosphate pathway, non-oxidative phase, fructose-6P => ribose-5P (M00007)
Proline biosynthesis, glutamate => proline (M00015)
Lysine biosynthesis, succinyl-DAP pathway, aspartate => lysine (M00016)
Methionine biosynthesis, aspartate => homoserine => methionine (M00017)
Threonine biosynthesis, aspartate => homoserine => threonine (M00018)
Isoleucine biosynthesis, threonine => 2-oxobutanoate => isoleucine (M00570)
Leucine biosynthesis, 2-oxoisovalerate => 2-oxoisocaproate (M00432)
Arginine biosynthesis, ornithine => arginine (M00844)
